Mismatch repair - Rickettsia prowazekii Breinl
KEGG pathway rpl03430
Organism: Rickettsia prowazekii Breinl (Prokaryotes > Bacteria > Alphaproteobacteria > Rickettsia)
Projected from a reference pathway through KEGG orthologs, so not all of it need apply to this organism.
Class: Genetic Information Processing > Replication and repair

[Genes]
H375_8010: DNA ligase (NAD+) [K01972; EC 6.5.1.2]
H375_7450: DNA polymerase III subunit alpha [K02337; EC 2.7.7.7]
H375_1900: DNA polymerase III subunit beta [K02338; EC 2.7.7.7]
H375_6420: DNA polymerase III subunit chi [K02339; EC 2.7.7.7]
H375_4340: DNA polymerase III subunit delta [K02340; EC 2.7.7.7]
H375_4540: DNA polymerase III subunit delta' [K02341; EC 2.7.7.7]
H375_7920: DNA polymerase III subunit epsilon [K02342; EC 2.7.7.7]
H375_6500: DNA polymerase III subunit gamma/tau [K02343; EC 2.7.7.7]
H375_6830: single-strand DNA-binding protein [K03111]
H375_3160: DNA mismatch repair protein MutS [K03555]
H375_6360: DNA mismatch repair protein MutL [K03572]
H375_8570: exodeoxyribonuclease VII large subunit [K03601; EC 3.1.11.6]
H375_2600: exodeoxyribonuclease VII small subunit [K03602; EC 3.1.11.6]
H375_1620: ATP-dependent DNA helicase UvrD/PcrA/SRS2 [K03657; EC 5.6.2.4]
H375_870: single-stranded-DNA-specific exonuclease [K07462; EC 3.1.-.-]
